Path2Models BMID000000141014: Atrazine degradation
Organism: Enterobacter asburiae (strain LF7a)
1 reaction and 3 genes.
The model assigns no subsystems; reactions are grouped by the KEGG pathway of their KEGG reaction, so a group may be only a fragment of its pathway. Arrows are two-way because the pipeline did not curate directions.

1. Urea amidohydrolase (MNXR5297_i), EC 3.5.1.5
   2 H(+) + urea + H2O <=> CO(2) + 2 NH4(+)  (intracellular)
   Genes: Entas_3736 or Entas_3737 or Entas_3738